One subsystem of blankName (QuantitativeBiology/ai-hackathon-humangem), a genome-scale metabolic model of Homo sapiens: 34 reactions and 10 genes.

1. calciol,NADPH-hemoprotein reductase:oxygen oxidoreductase (25-hydroxylating), EC 1.14.13.-
   H+ + NADPH + O2 + vitamin D3 -> calcidiol + H2O + NADP+  (mitochondria)
   Genes: CYP2E1 or CYP27A1
   Evidence: PMID 7937829

2. MAR02130, EC 1.14.13.-
   23s,25-dihydroxyvitamin D3 + H2O + NADP+ <-> calcidiol + H+ + NADPH + O2  (mitochondria)
   Genes: COQ6 or CYP2E1 or CYP4V2
   Evidence: PMID 11012668

3. MAR02138, EC 1.14.13.126
   calcidiol + H+ + NADPH + O2 -> (24R)-24,25-dihydroxycalciol + H2O + NADP+  (mitochondria)
   Genes: CYP24A1
   Evidence: PMID 12466393, 12485911

4. MAR02140, EC 1.14.13.126
   (24R)-24,25-dihydroxycalciol + H+ + NADH + O2 -> calcitetrol + H2O + NAD+  (mitochondria)
   Genes: CYP24A1

5. MAR02143, EC 1.14.13.-
   calcitetrol + H+ + NADPH + O2 -> 24-oxo-1alpha,25-dihydroxyvitamin D3 + 2 H2O + NADP+  (mitochondria)
   Genes: COQ6 or CYP2E1 or CYP4V2

6. MAR02145, EC 1.14.13.-
   24-oxo-1alpha,25-dihydroxyvitamin D3 + H+ + NADPH + O2 -> 24-oxo-1alpha,23,25-trihydroxyvitamin D3 + H2O + NADP+  (mitochondria)
   Genes: COQ6 or CYP2E1 or CYP4V2
   Evidence: PMID 11012668

7. MAR08006
   (24R)-24,25-dihydroxycalciol + H+ + NADPH + O2 -> calcitetrol + H2O + NADP+  (mitochondria)

8. MAR02767, EC 3.4.24.16
   (24R)-24,25-dihydroxycalciol + H+ + NADH + O2 -> 23S,25,26-trihydroxyvitamin D3 + H2O + NAD+  (mitochondria)
   Genes: CYP24A1
   Evidence: PMID 11012668

9. MAR02134, EC 1.14.13.-
   23S,25,26-trihydroxyvitamin D3 + O2 -> 25-hydroxyvitamin D3-26,23-lactol + H2O2  (mitochondria)
   Genes: COQ6 or CYP2E1 or CYP4V2
   Evidence: PMID 11012668

10. MAR02136, EC 1.14.13.-
   25-hydroxyvitamin D3-26,23-lactol + O2 -> 25-hydroxyvitamin D3-26,23-lactone + H2O2  (mitochondria)
   Genes: COQ6 or CYP2E1 or CYP4V2
   Evidence: PMID 11012668

11. calcidiol,adrenodoxin:oxygen oxidoreductase (1-hydroxylating)
   calcidiol + H+ + NADPH + O2 -> calcitriol + H2O + NADP+  (mitochondria)
   Genes: LRP2 and CUBN and CYP27B1 and GC

12. MAR02132, EC 1.14.13.-
   23s,25-dihydroxyvitamin D3 + H+ + NADH + O2 -> 23S,25,26-trihydroxyvitamin D3 + H2O + NAD+  (mitochondria)
   Genes: COQ6 or CYP2E1 or CYP4V2
   Evidence: PMID 11012668

13. MAR07996, EC 1.14.13.15
   H+ + NADPH + O2 + vitamin D2 -> 25-hydroxyvitamin D2 + H2O + NADP+  (mitochondria)
   Genes: CYP27A1

14. MAR07999, EC 1.14.13.126
   25-hydroxyvitamin D2 + H+ + NADPH + O2 -> 24R,25-dihyoxyvitamin D2 + H2O + NADP+  (mitochondria)
   Genes: CYP24A1

15. MAR08003
   24R,25-dihyoxyvitamin D2 + H+ + NADPH + O2 -> 1-alpha,24R,25-trihydroxyvitamin D2 + H2O + NADP+  (mitochondria)

16. MAR08004
   25-hydroxyvitamin D2 + H+ + NADPH + O2 -> 1-alpha,25-dihydroxyvitamin D2 + H2O + NADP+  (mitochondria)
   Genes: LRP2 and CUBN and CYP27B1 and GC

17. MAR08005
   1-alpha,25-dihydroxyvitamin D2 + H+ + NADPH + O2 -> 1-alpha,24R,25-trihydroxyvitamin D2 + H2O + NADP+  (mitochondria)

18. MAR08012
   lumisterol 3 <-> previtamin D3  (cytosol)

19. MAR08011
   previtamin D3 <-> provitamin D3  (cytosol)

20. MAR02114
   provitamin D3 -> vitamin D3  (cytosol)

21. calciol,NADPH-hemoprotein reductase:oxygen oxidoreductase (25-hydroxylating), EC 1.14.13.159
   H+ + NADPH + O2 + vitamin D3 -> calcidiol + H2O + NADP+  (cytosol)
   Genes: CYP2R1
   Evidence: PMID 15465040, 7937829

22. calcidiol,adrenodoxin:oxygen oxidoreductase (1-hydroxylating), EC 1.14.13.13
   calcidiol + H+ + NADPH + O2 -> calcitriol + H2O + NADP+  (cytosol)
   Genes: LRP2 and CUBN and CYP27B1 and GC
   Evidence: PMID 11856765, 12855575

23. MAR02129, EC 1.14.13.-
   calcidiol + H+ + NADPH + O2 -> 23s,25-dihydroxyvitamin D3 + H2O + NADP+  (cytosol)
   Genes: COQ6 or CYP2E1 or CYP4V2
   Evidence: PMID 11012668

24. MAR02131, EC 1.14.13.-
   23s,25-dihydroxyvitamin D3 + H+ + NADH + O2 -> 23S,25,26-trihydroxyvitamin D3 + H2O + NAD+  (cytosol)
   Genes: COQ6 or CYP2E1 or CYP4V2
   Evidence: PMID 11012668

25. MAR02133, EC 1.14.13.-
   23S,25,26-trihydroxyvitamin D3 + O2 -> 25-hydroxyvitamin D3-26,23-lactol + H2O2  (cytosol)
   Genes: COQ6 or CYP2E1 or CYP4V2
   Evidence: PMID 11012668

26. MAR02135, EC 1.14.13.-
   25-hydroxyvitamin D3-26,23-lactol + O2 -> 25-hydroxyvitamin D3-26,23-lactone + H2O2  (cytosol)
   Genes: COQ6 or CYP2E1 or CYP4V2
   Evidence: PMID 11012668

27. MAR02137, EC 1.14.13.126
   calcidiol + H+ + NADPH + O2 -> (24R)-24,25-dihydroxycalciol + H2O + NADP+  (cytosol)
   Genes: CYP24A1
   Evidence: PMID 12466393, 12485911

28. MAR02139, EC 1.14.13.126
   (24R)-24,25-dihydroxycalciol + H+ + NADH + O2 -> calcitetrol + H2O + NAD+  (cytosol)
   Genes: CYP24A1

29. MAR02142, EC 1.14.13.-
   calcitetrol + H+ + NADPH + O2 -> 24-oxo-1alpha,25-dihydroxyvitamin D3 + 2 H2O + NADP+  (cytosol)
   Genes: COQ6 or CYP2E1 or CYP4V2

30. MAR02144, EC 1.14.13.-
   24-oxo-1alpha,25-dihydroxyvitamin D3 + H+ + NADPH + O2 -> 24-oxo-1alpha,23,25-trihydroxyvitamin D3 + H2O + NADP+  (cytosol)
   Genes: COQ6 or CYP2E1 or CYP4V2
   Evidence: PMID 11012668

31. MAR08014
   previtamin D3 <-> vitamin D3  (cytosol)

32. MAR08013
   previtamin D3 <-> tachysterol 3  (cytosol)

33. MAR03435, EC 2.3.1.16
   NADPH + O2 + 24,25,26,27-Tetranor-23-Oxo-Hydroxyvitamin D3 -> calcitroic acid + H2O + NADP+  (cytosol)
   Evidence: PMID 11012668

34. MAR03436
   NADPH + O2 + 24,25,26,27-Tetranor-23-Oxo-Hydroxyvitamin D3 -> calcitroic acid + H2O + NADP+  (mitochondria)
   Genes: CYP24A1
   Evidence: PMID 11012668

Genes: CYP2R1, CYP2E1, CYP27A1, LRP2, CUBN, CYP27B1, GC, COQ6, CYP4V2, CYP24A1

Subsystem: Vitamin D metabolism